A KEGG organism pathway
Organism: Enterobacter cloacae ECNIH5 (Prokaryotes > Bacteria > Enterobacteria > Enterobacter) (part 10 of 10)
Derived from the reference map by orthology, which does not show that the pathway is active here.

## Further reactions
- Nicotinamide D-ribonucleotide <=> NAD+. NAD+ + H2O <=> AMP + Nicotinamide D-ribonucleotide (R00103, EC 3.6.1.22, 3.6.1.9). Catalysed by NAD+ diphosphatase: nudC; nucleoside triphosphate diphosphatase: mazG.
- Nicotinamide D-ribonucleotide <=> NAD+. ATP + Nicotinamide D-ribonucleotide <=> Diphosphate + NAD+ (R00137, EC 2.7.7.1, 2.7.7.18). Catalysed by nicotinate-nucleotide adenylyltransferase: ECNIH5_06090; HTH-type transcriptional regulator, transcriptional repressor of NAD biosynthesis genes: ECNIH5_01745, ECNIH5_03270.
- Nicotinamide D-ribonucleotide <=> Nicotinate D-ribonucleotide. Nicotinamide D-ribonucleotide + H2O <=> Nicotinate D-ribonucleotide + Ammonia (R02322, EC 3.5.1.42). Catalysed by nicotinamide-nucleotide amidase: ECNIH5_16670.
- Nicotinamide-beta-riboside <=> Nicotinamide D-ribonucleotide. ATP + Nicotinamide-beta-riboside <=> ADP + Nicotinamide D-ribonucleotide (R02324, EC 2.7.1.22). Catalysed by HTH-type transcriptional regulator, transcriptional repressor of NAD biosynthesis genes: ECNIH5_01745, ECNIH5_03270.
- L-Rhamnose <=> L-Rhamnulose (R02437, EC 5.3.1.14). Catalysed by L-rhamnose isomerase: ECNIH5_21600.
- L-Rhamnulose <=> L-Rhamnulose 1-phosphate. ATP + L-Rhamnulose <=> ADP + L-Rhamnulose 1-phosphate (R03014, EC 2.7.1.5). Catalysed by rhamnulokinase: ECNIH5_21595.
- L-Rhamnulose 1-phosphate <=> Glycerone phosphate. L-Rhamnulose 1-phosphate <=> Glycerone phosphate + (S)-Lactaldehyde (R02263, EC 4.1.2.19). Catalysed by rhamnulose-1-phosphate aldolase: ECNIH5_21605.
- Deoxycytidine <=> Deoxyuridine. Deoxycytidine + H2O <=> Deoxyuridine + Ammonia (R02485, EC 3.5.4.5). Catalysed by cytidine deaminase: ECNIH5_14490.
- Deoxyuridine <=> dUMP. ATP + Deoxyuridine <=> ADP + dUMP (R02099, EC 2.7.1.21). Catalysed by thymidine kinase: ECNIH5_11935.
- Deoxyuridine <=> dUMP. dUMP + H2O <=> Deoxyuridine + Orthophosphate (R02102, EC 3.1.3.5, 3.1.3.89, 3.1.3.-). Catalysed by 5'-nucleotidase: ECNIH5_06210; 5'/3'-nucleotidase: surE; 5'-deoxynucleotidase: ECNIH5_14970; pyrimidine 5'-nucleotidase: ECNIH5_03190; 5'-nucleotidase / UDP-sugar diphosphatase: ushA.
- Deoxyuridine <=> Uracil. Deoxyuridine + Orthophosphate <=> Uracil + 2-Deoxy-D-ribose 1-phosphate (R02484, EC 2.4.2.3, 2.4.2.4, 2.4.2.1). Catalysed by uridine phosphorylase: ECNIH5_01185; thymidine phosphorylase: ECNIH5_03235; purine-nucleoside phosphorylase: deoD.
- (R)-Lactaldehyde <=> Methylglyoxal. (R)-Lactaldehyde + NAD+ <=> Methylglyoxal + NADH + H+ (R02527, EC 1.1.1.79). Catalysed by glyoxylate/hydroxypyruvate reductase: ghrA.
- (R)-S-Lactoylglutathione <=> Methylglyoxal. (R)-S-Lactoylglutathione <=> Glutathione + Methylglyoxal (R02530, EC 4.4.1.5). Catalysed by lactoylglutathione lyase: ECNIH5_09350.
- Mannitol <=> D-Mannitol 1-phosphate. Protein N(pi)-phospho-L-histidine + Mannitol <=> Protein histidine + D-Mannitol 1-phosphate (R02704, EC 2.7.1.197). Catalysed by mannitol PTS system EIIA component: cmtB (ECNIH5_17850); mannitol PTS system EIICBA or EIICB component: ECNIH5_17845, ECNIH5_21195.
- beta-D-Fructose 6-phosphate <=> alpha-D-Glucose 6-phosphate. alpha-D-Glucose 6-phosphate <=> beta-D-Fructose 6-phosphate (R02740, EC 5.3.1.9). Catalysed by glucose-6-phosphate isomerase: pgi.
- 2-Deoxy-D-ribose 1-phosphate <=> 2-Deoxy-D-ribose 5-phosphate (R02749, EC 5.4.2.7). Catalysed by phosphopentomutase: ECNIH5_03240.
- 2-Deoxy-D-ribose 5-phosphate <=> D-Glyceraldehyde 3-phosphate. 2-Deoxy-D-ribose 5-phosphate <=> D-Glyceraldehyde 3-phosphate + Acetaldehyde (R01066, EC 4.1.2.4). Catalysed by deoxyribose-phosphate aldolase: ECNIH5_03230.
- 2-Deoxy-D-ribose 5-phosphate <=> Deoxyribose. 2-Deoxy-D-ribose 5-phosphate + ADP <=> Deoxyribose + ATP (R02750, EC 2.7.1.15). Catalysed by ribokinase: ECNIH5_00020.
- 3-Oxoacyl-[acyl-carrier protein] <=> (3R)-3-Hydroxyacyl-[acyl-carrier protein]. (3R)-3-Hydroxyacyl-[acyl-carrier protein] + NADP+ <=> 3-Oxoacyl-[acyl-carrier protein] + NADPH + H+ (R02767, EC 1.1.1.100). Catalysed by 3-oxoacyl-[acyl-carrier protein] reductase: ECNIH5_05860, fabG.
- (3R)-3-Hydroxyacyl-[acyl-carrier protein] <=> trans-2,3-Dehydroacyl-[acyl-carrier protein]. (3R)-3-Hydroxyacyl-[acyl-carrier protein] <=> trans-2,3-Dehydroacyl-[acyl-carrier protein] + H2O (R10208, EC 4.2.1.59). Catalysed by 3-hydroxyacyl-[acyl-carrier protein] dehydratase / trans-2-decenoyl-[acyl-carrier protein] isomerase: ECNIH5_07660; 3-hydroxyacyl-[acyl-carrier-protein] dehydratase: ECNIH5_04115.
- UDP-N-acetylmuramoyl-L-alanine <=> UDP-N-acetylmuramoyl-L-alanyl-D-glutamate. ATP + UDP-N-acetylmuramoyl-L-alanine + D-Glutamate <=> ADP + Orthophosphate + UDP-N-acetylmuramoyl-L-alanyl-D-glutamate (R02783, EC 6.3.2.9). Catalysed by UDP-N-acetylmuramoylalanine--D-glutamate ligase: murD (ECNIH5_03660).
- UDP-N-acetylmuramoyl-L-alanyl-gamma-D-glutamyl-L-lysine <=> UDPMurNAc(oyl-L-Ala-D-gamma-Glu-L-Lys-D-Ala-D-Ala). ATP + UDP-N-acetylmuramoyl-L-alanyl-gamma-D-glutamyl-L-lysine + D-Alanyl-D-alanine <=> ADP + Orthophosphate + UDPMurNAc(oyl-L-Ala-D-gamma-Glu-L-Lys-D-Ala-D-Ala) (R04573, EC 6.3.2.10). Catalysed by UDP-N-acetylmuramoyl-tripeptide--D-alanyl-D-alanine ligase: murF.
- UDPMurNAc(oyl-L-Ala-D-gamma-Glu-L-Lys-D-Ala-D-Ala) <=> MurAc(oyl-L-Ala-D-gamma-Glu-L-Lys-D-Ala-D-Ala)-diphospho-undecaprenol. UDPMurNAc(oyl-L-Ala-D-gamma-Glu-L-Lys-D-Ala-D-Ala) + di-trans,poly-cis-Undecaprenyl phosphate <=> UMP + MurAc(oyl-L-Ala-D-gamma-Glu-L-Lys-D-Ala-D-Ala)-diphospho-undecaprenol (R05629, EC 2.7.8.13). Catalysed by phospho-N-acetylmuramoyl-pentapeptide-transferase: mraY.
- MurAc(oyl-L-Ala-D-gamma-Glu-L-Lys-D-Ala-D-Ala)-diphospho-undecaprenol <=> Undecaprenyl-diphospho-N-acetylmuramoyl-(N-acetylglucosamine)-L-alanyl-gamma-D-glutamyl-L-lysyl-D-alanyl-D-alanine. MurAc(oyl-L-Ala-D-gamma-Glu-L-Lys-D-Ala-D-Ala)-diphospho-undecaprenol + UDP-N-acetyl-alpha-D-glucosamine <=> Undecaprenyl-diphospho-N-acetylmuramoyl-(N-acetylglucosamine)-L-alanyl-gamma-D-glutamyl-L-lysyl-D-alanyl-D-alanine + UDP (R05662, EC 2.4.1.227). Catalysed by UDP-N-acetylglucosamine--N-acetylmuramyl-(pentapeptide) pyrophosphoryl-undecaprenol N-acetylglucosamine transferase: murG.
- XTP <=> Xanthosine 5'-phosphate. XTP + H2O <=> Xanthosine 5'-phosphate + Diphosphate (R02720, EC 3.6.1.66). Catalysed by XTP/dITP diphosphohydrolase: ECNIH5_18005.
- Pantetheine <=> Pantetheine 4'-phosphate. ATP + Pantetheine <=> ADP + Pantetheine 4'-phosphate (R02971, EC 2.7.1.33). Catalysed by type I pantothenate kinase: ECNIH5_01360.
- UDP-N-acetylmuramoyl-L-alanine <=> UDP-N-acetylmuramate. ATP + UDP-N-acetylmuramate + L-Alanine <=> ADP + Orthophosphate + UDP-N-acetylmuramoyl-L-alanine (R03193, EC 6.3.2.8). Catalysed by UDP-N-acetylmuramate--alanine ligase: ECNIH5_03675.
- O-Acetyl-L-homoserine <=> L-Cystathionine. O-Acetyl-L-homoserine + L-Cysteine <=> L-Cystathionine + Acetate (R03217, EC 2.5.1.48). Catalysed by cystathionine gamma-synthase: ECNIH5_21435.
- 3-Hydroxyphenylacetate <=> 3,4-Dihydroxyphenylacetate. 3-Hydroxyphenylacetate + Oxygen + NADH + H+ <=> 3,4-Dihydroxyphenylacetate + NAD+ + H2O (R03299, EC 1.14.14.9). Catalysed by 4-hydroxyphenylacetate 3-monooxygenase: ECNIH5_03025; flavin reductase (NADH): hpaC.
- 2',3'-Cyclic AMP <=> 3'-AMP. 2',3'-Cyclic AMP + H2O <=> 3'-AMP (R03537, EC 3.1.4.16). Catalysed by 2',3'-cyclic-nucleotide 2'-phosphodiesterase / 3'-nucleotidase: cpdB (ECNIH5_02455).
- 3'-AMP <=> Adenosine. 3'-AMP + H2O <=> Adenosine + Orthophosphate (R01562, EC 3.1.3.6). Catalysed by 2',3'-cyclic-nucleotide 2'-phosphodiesterase / 3'-nucleotidase: cpdB; 5'/3'-nucleotidase: surE.
- 2',3'-Cyclic UMP <=> 3'-UMP. 2',3'-Cyclic UMP + H2O <=> 3'-UMP (R03538, EC 3.1.4.16). Catalysed by 2',3'-cyclic-nucleotide 2'-phosphodiesterase / 3'-nucleotidase: cpdB.
- 3'-UMP <=> Uridine. 3'-UMP + H2O <=> Uridine + Orthophosphate (R01877, EC 3.1.3.6). Catalysed by 2',3'-cyclic-nucleotide 2'-phosphodiesterase / 3'-nucleotidase: cpdB; 5'/3'-nucleotidase: surE.
- Carbamate <=> Carbamoyl phosphate. ATP + Carbamate <=> ADP + Carbamoyl phosphate (R01395, EC 2.7.2.2, 6.3.5.5). Catalysed by carbamate kinase: ECNIH5_02685; carbamoyl-phosphate synthase large subunit: carB; carbamoyl-phosphate synthase small subunit: ECNIH5_03440.
- L-Selenocysteine <=> L-Alanine + Hydrogen selenide. L-Selenocysteine + Reduced acceptor <=> Hydrogen selenide + L-Alanine + Acceptor (R03599, EC 4.4.1.16). Catalysed by cysteine desulfurase / selenocysteine lyase: ECNIH5_09080.
- Hydrogen selenide <=> Selenophosphoric acid. ATP + Hydrogen selenide + H2O <=> AMP + Selenophosphoric acid + Orthophosphate (R03595, EC 2.7.9.3). Catalysed by selenide, water dikinase: ECNIH5_08615.
- Selenophosphoric acid <=> L-Selenocysteinyl-tRNA(Sec). L-Seryl-tRNA(Sec) + Selenophosphoric acid <=> L-Selenocysteinyl-tRNA(Sec) + Orthophosphate (R08219, EC 2.9.1.1). Catalysed by L-seryl-tRNA(Ser) seleniumtransferase: ECNIH5_02590, ECNIH5_21185.
- Linoleate <=> Phosphatidylcholine. Phosphatidylcholine + H2O <=> 1-Acyl-sn-glycero-3-phosphocholine + Linoleate (R07064, EC 3.1.1.4). Catalysed by phospholipase A1/A2: ECNIH5_01135.
- Glutaminyl-tRNA <=> L-Glutamine. ATP + L-Glutamine + tRNA(Gln) <=> AMP + Diphosphate + Glutaminyl-tRNA (R03652, EC 6.1.1.18). Catalysed by glutaminyl-tRNA synthetase: ECNIH5_06235.
- Aminoacetone <=> Methylglyoxal. Aminoacetone + H2O + Oxygen <=> Methylglyoxal + Ammonia + Hydrogen peroxide (R02529, EC 1.4.3.21). Catalysed by primary-amine oxidase: tynA.
- Phylloquinone <=> Phylloquinol. Phylloquinone + NADH + H+ <=> Phylloquinol + NAD+ (R03816, EC 1.6.5.2). Catalysed by NAD(P)H dehydrogenase (quinone): ECNIH5_07810; NAD(P)H dehydrogenase (quinone): ECNIH5_02445.
- 2',3'-Cyclic CMP <=> 3'-CMP. 2',3'-Cyclic CMP + H2O <=> 3'-CMP (R03929, EC 3.1.4.16). Catalysed by 2',3'-cyclic-nucleotide 2'-phosphodiesterase / 3'-nucleotidase: cpdB.
- 3'-CMP <=> Cytidine. 3'-CMP + H2O <=> Cytidine + Orthophosphate (R02370, EC 3.1.3.6). Catalysed by 2',3'-cyclic-nucleotide 2'-phosphodiesterase / 3'-nucleotidase: cpdB; 5'/3'-nucleotidase: surE.
- 3-Hydroxyisovaleryl-CoA <=> 3-Methylcrotonyl-CoA. 3-Hydroxyisovaleryl-CoA <=> 3-Methylcrotonyl-CoA + H2O (R04137, EC 4.2.1.17). Catalysed by enoyl-CoA hydratase: ECNIH5_11700; 3-hydroxyacyl-CoA dehydrogenase / enoyl-CoA hydratase / 3-hydroxybutyryl-CoA epimerase: fadJ; 3-hydroxyacyl-CoA dehydrogenase / enoyl-CoA hydratase / 3-hydroxybutyryl-CoA epimerase / enoyl-CoA isomerase: fadB.
- (2S,3S)-3-Hydroxy-2-methylbutanoyl-CoA <=> 2-Methylacetoacetyl-CoA. (2S,3S)-3-Hydroxy-2-methylbutanoyl-CoA + NAD+ <=> 2-Methylacetoacetyl-CoA + NADH + H+ (R04203, EC 1.1.1.35). Catalysed by 3-hydroxyacyl-CoA dehydrogenase / enoyl-CoA hydratase / 3-hydroxybutyryl-CoA epimerase: fadJ; 3-hydroxyacyl-CoA dehydrogenase / enoyl-CoA hydratase / 3-hydroxybutyryl-CoA epimerase / enoyl-CoA isomerase: fadB.
- (2S,3S)-3-Hydroxy-2-methylbutanoyl-CoA <=> 2-Methylbut-2-enoyl-CoA. (2S,3S)-3-Hydroxy-2-methylbutanoyl-CoA <=> 2-Methylbut-2-enoyl-CoA + H2O (R04204, EC 4.2.1.17). Catalysed by enoyl-CoA hydratase: ECNIH5_11700; 3-hydroxyacyl-CoA dehydrogenase / enoyl-CoA hydratase / 3-hydroxybutyryl-CoA epimerase: fadJ; 3-hydroxyacyl-CoA dehydrogenase / enoyl-CoA hydratase / 3-hydroxybutyryl-CoA epimerase / enoyl-CoA isomerase: fadB.
- Phenylpropanoate <=> cis-3-(Carboxy-ethyl)-3,5-cyclo-hexadiene-1,2-diol. Phenylpropanoate + Oxygen + NADH + H+ <=> cis-3-(Carboxy-ethyl)-3,5-cyclo-hexadiene-1,2-diol + NAD+ (R06782, EC 1.14.12.19). Catalysed by 3-phenylpropionate/trans-cinnamate dioxygenase ferredoxin reductase component: ECNIH5_17900.
- Se-Methyl-L-selenocysteine <=> Methaneselenol. Se-Methyl-L-selenocysteine + H2O <=> Pyruvate + Ammonia + Methaneselenol (R09366, EC 4.4.1.1). Catalysed by cystathionine gamma-lyase: ECNIH5_09105.
- L-Selenocysteine <=> L-Selenocystathionine. O-Phosphorylhomoserine + L-Selenocysteine <=> L-Selenocystathionine + Orthophosphate (R04944, EC 2.5.1.48). Catalysed by cystathionine gamma-synthase: ECNIH5_21435.
- L-Selenocystathionine <=> Selenohomocysteine. L-Selenocystathionine + H2O <=> Selenohomocysteine + Ammonia + Pyruvate (R04941, EC 4.4.1.13). Catalysed by cysteine-S-conjugate beta-lyase: ECNIH5_18235; cysteine-S-conjugate beta-lyase: ECNIH5_09515, ECNIH5_19120.
- Selenohomocysteine <=> L-Selenomethionine. Selenohomocysteine + 5-Methyltetrahydropteroyltri-L-glutamate <=> L-Selenomethionine + Tetrahydropteroyltri-L-glutamate (R09365, EC 2.1.1.13, 2.1.1.14). Catalysed by 5-methyltetrahydrofolate--homocysteine methyltransferase: metH; 5-methyltetrahydropteroyltriglutamate--homocysteine methyltransferase: ECNIH5_01175, ECNIH5_11580.
- L-Selenomethionine <=> Methaneselenol. L-Selenomethionine + H2O <=> Methaneselenol + Ammonia + 2-Oxobutanoate (R04770, EC 4.4.1.1). Catalysed by cystathionine gamma-lyase: ECNIH5_09105.
- L-Selenomethionine <=> Selenomethionyl-tRNA(Met). ATP + L-Selenomethionine + tRNA(Met) <=> AMP + Diphosphate + Selenomethionyl-tRNA(Met) (R04773, EC 6.1.1.10). Catalysed by methionyl-tRNA synthetase: metG (ECNIH5_14390).
- L-Selenocysteine <=> L-Selenocystathionine. O-Succinyl-L-homoserine + L-Selenocysteine <=> L-Selenocystathionine + Succinate (R04946, EC 2.5.1.48). Catalysed by cystathionine gamma-synthase: ECNIH5_21435.
- 2',3'-Cyclic GMP <=> Guanosine 3'-phosphate. 2',3'-Cyclic GMP + H2O <=> Guanosine 3'-phosphate (R05135, EC 3.1.4.16). Catalysed by 2',3'-cyclic-nucleotide 2'-phosphodiesterase / 3'-nucleotidase: cpdB.
- Guanosine 3'-phosphate <=> Guanosine. Guanosine 3'-phosphate + H2O <=> Guanosine + Orthophosphate (R02148, EC 3.1.3.6). Catalysed by 2',3'-cyclic-nucleotide 2'-phosphodiesterase / 3'-nucleotidase: cpdB; 5'/3'-nucleotidase: surE.
- trans-3-Chloroallyl aldehyde <=> trans-3-Chloro-2-propene-1-ol. trans-3-Chloro-2-propene-1-ol + NAD+ <=> trans-3-Chloroallyl aldehyde + NADH + H+ (R05233, EC 1.1.1.1). Catalysed by alcohol dehydrogenase: ECNIH5_21630; S-(hydroxymethyl)glutathione dehydrogenase / alcohol dehydrogenase: ECNIH5_11440, ECNIH5_18320; acetaldehyde dehydrogenase / alcohol dehydrogenase: ECNIH5_11930; alcohol dehydrogenase, propanol-preferring: adhP.
- cis-3-Chloroallyl aldehyde <=> cis-3-Chloro-2-propene-1-ol. cis-3-Chloro-2-propene-1-ol + NAD+ <=> cis-3-Chloroallyl aldehyde + NADH + H+ (R05234, EC 1.1.1.1). Catalysed by alcohol dehydrogenase: ECNIH5_21630; S-(hydroxymethyl)glutathione dehydrogenase / alcohol dehydrogenase: ECNIH5_11440, ECNIH5_18320; acetaldehyde dehydrogenase / alcohol dehydrogenase: ECNIH5_11930; alcohol dehydrogenase, propanol-preferring: adhP.
- cis-2-Chloro-4-carboxymethylenebut-2-en-1,4-olide <=> 2-Chloromaleylacetate. cis-2-Chloro-4-carboxymethylenebut-2-en-1,4-olide + H2O <=> 2-Chloromaleylacetate (R05511, EC 3.1.1.45). Catalysed by carboxymethylenebutenolidase: ECNIH5_01180.
- Biuret <=> Urea-1-carboxylate. Biuret + H2O <=> Urea-1-carboxylate + Ammonia (R05563, EC 3.5.1.84). Catalysed by biuret amidohydrolase: ECNIH5_22650.
- D-Galactarate <=> 5-Dehydro-4-deoxy-D-glucarate. D-Galactarate <=> 5-Dehydro-4-deoxy-D-glucarate + H2O (R05608, EC 4.2.1.42). Catalysed by galactarate dehydratase: garD (ECNIH5_19065).
- Reduced riboflavin <=> Riboflavin. Reduced riboflavin + NADP+ <=> Riboflavin + NADPH + H+ (R05707, EC 1.5.1.41). Catalysed by NAD(P)H-flavin reductase: fre.
- D-Sorbitol <=> Sorbitol 6-phosphate. Protein N(pi)-phospho-L-histidine + D-Sorbitol <=> Protein histidine + Sorbitol 6-phosphate (R05820, EC 2.7.1.198). Catalysed by glucitol/sorbitol PTS system EIIA component: ECNIH5_16705; glucitol/sorbitol PTS system EIIB component: srlE (ECNIH5_16700); glucitol/sorbitol PTS system EIIC component: srlA (ECNIH5_16695).
- Sorbitol 6-phosphate <=> Sorbose 1-phosphate. Sorbitol 6-phosphate + NADP+ <=> Sorbose 1-phosphate + NADPH + H+ (R03234, EC 1.1.1.-). Catalysed by L-sorbose 1-phosphate reductase: ECNIH5_17840.
- Sorbitol 6-phosphate <=> D-Fructose 6-phosphate. Sorbitol 6-phosphate + NAD+ <=> D-Fructose 6-phosphate + NADH + H+ (R07133, EC 1.1.1.140). Catalysed by sorbitol-6-phosphate 2-dehydrogenase: ECNIH5_16710.
- L-Allothreonine <=> Glycine. L-Allothreonine <=> Glycine + Acetaldehyde (R06171, EC 4.1.2.48). Catalysed by threonine aldolase: ECNIH5_07295.
- 1-(1-Alkenyl)-sn-glycero-3-phosphoethanolamine <=> O-1-Alk-1-enyl-2-acyl-sn-glycero-3-phosphoethanolamine. O-1-Alk-1-enyl-2-acyl-sn-glycero-3-phosphoethanolamine + H2O <=> 1-(1-Alkenyl)-sn-glycero-3-phosphoethanolamine + Carboxylate (R07379, EC 3.1.1.4). Catalysed by phospholipase A1/A2: ECNIH5_01135.
- (R)-Lipoate <=> Lipoyl-AMP. ATP + (R)-Lipoate <=> Diphosphate + Lipoyl-AMP (R07770, EC 6.3.1.20). Catalysed by lipoate---protein ligase: lplA.
- 4-Fluoromuconolactone <=> 2-Maleylacetate. 4-Fluoromuconolactone + H2O <=> 2-Maleylacetate + Hydrofluoric acid (R08121, EC 3.1.1.45). Catalysed by carboxymethylenebutenolidase: ECNIH5_01180.
- N-Acetyl-D-galactosamine <=> N-Acetyl-D-galactosamine 6-phosphate. N-Acetyl-D-galactosamine + Protein N(pi)-phospho-L-histidine <=> N-Acetyl-D-galactosamine 6-phosphate + Protein histidine (R08366, EC 2.7.1.-). Catalysed by N-acetylgalactosamine PTS system EIIA component: ECNIH5_19095; N-acetylgalactosamine PTS system EIIB component: ECNIH5_19080; N-acetylgalactosamine PTS system EIIC component: ECNIH5_19085; N-acetylgalactosamine PTS system EIID component: ECNIH5_19090.
- N-Acetyl-D-galactosamine 6-phosphate <=> D-Galactosamine 6-phosphate. N-Acetyl-D-galactosamine 6-phosphate + H2O <=> D-Galactosamine 6-phosphate + Acetate (R05168, EC 3.5.1.-). Catalysed by N-acetylgalactosamine-6-phosphate deacetylase: ECNIH5_19100.
- D-Galactosamine <=> D-Galactosamine 6-phosphate. D-Galactosamine + Protein N(pi)-phospho-L-histidine <=> D-Galactosamine 6-phosphate + Protein histidine (R08367, EC 2.7.1.-). Catalysed by N-acetylgalactosamine PTS system EIIA component: ECNIH5_19095.
- FADH2 <=> FAD. FADH2 + NAD+ <=> FAD + NADH + H+ (R09748, EC 1.5.1.36). Catalysed by flavin reductase (NADH): hpaC.
- Reduced riboflavin <=> Riboflavin. Reduced riboflavin + NAD+ <=> Riboflavin + NADH + H+ (R09750, EC 1.5.1.36, 1.5.1.41). Catalysed by flavin reductase (NADH): hpaC; NAD(P)H-flavin reductase: fre.
- Linamarin <=> Acetone cyanohydrin. Linamarin + H2O <=> Acetone cyanohydrin + beta-D-Glucose (R10040, EC 3.2.1.21). Catalysed by beta-glucosidase: ECNIH5_14435.
- Biotin sulfoxide <=> Biotin. Biotin sulfoxide + NADPH + H+ <=> Biotin + NADP+ + H2O (R10127, EC 1.-.-.-). Catalysed by biotin/methionine sulfoxide reductase: ECNIH5_01300.
- Propane-1,2-diol <=> Hydroxyacetone. Propane-1,2-diol + NAD+ <=> Hydroxyacetone + NADH + H+ (R10717, EC 1.1.1.6). Catalysed by glycerol dehydrogenase: gldA.
- L-Allothreonine <=> L-2-Amino-3-oxobutanoic acid. L-Allothreonine + NADP+ <=> L-2-Amino-3-oxobutanoic acid + NADPH + H+ (R10851, EC 1.1.1.381). Catalysed by 3-hydroxy acid dehydrogenase / malonic semialdehyde reductase: ECNIH5_09900.
- (S)-2-Aminobutanoate <=> 2-Oxobutanoate. (S)-2-Aminobutanoate + 2-Oxoglutarate <=> 2-Oxobutanoate + L-Glutamate (R10991, EC 2.6.1.42). Catalysed by branched-chain amino acid aminotransferase: ECNIH5_21280.
- (S)-2-Aminobutanoate <=> gamma-L-Glutamyl-L-2-aminobutyrate. ATP + L-Glutamate + (S)-2-Aminobutanoate <=> ADP + Orthophosphate + gamma-L-Glutamyl-L-2-aminobutyrate (R10993, EC 6.3.2.2). Catalysed by glutamate---cysteine ligase: ECNIH5_16610.
- gamma-L-Glutamyl-L-2-aminobutyrate <=> Ophthalmate. ATP + gamma-L-Glutamyl-L-2-aminobutyrate + Glycine <=> ADP + Orthophosphate + Ophthalmate (R10994, EC 6.3.2.3). Catalysed by glutathione synthase: ECNIH5_17970.
- (R)-Lipoate <=> Enzyme N6-(lipoyl)lysine. ATP + (R)-Lipoate + [Lipoyl-carrier protein]-L-lysine <=> Protein N6-(lipoyl)lysine + AMP + Diphosphate (R11143, EC 6.3.1.20). Catalysed by lipoate---protein ligase: lplA.
- Acyl-[acyl-carrier protein] <=> Acyl phosphate. Acyl-[acyl-carrier protein] + Orthophosphate <=> Acyl phosphate + Acyl-carrier protein (R12240, EC 2.3.1.274). Catalysed by phosphate acyltransferase: ECNIH5_08220.
- (R)-Lipoate <=> Lipoylprotein. ATP + (R)-Lipoate + Glycine cleavage system H <=> Lipoylprotein + AMP + Diphosphate (R12433, EC 6.3.1.20). Catalysed by lipoate---protein ligase: lplA.
- Dihydrolipoate <=> Dihydrolipoyl-AMP. ATP + Dihydrolipoate <=> Dihydrolipoyl-AMP + Diphosphate (R12434). Catalysed by lipoate---protein ligase: lplA.
- Daidzin <=> Daidzein. Daidzin + H2O <=> Daidzein + beta-D-Glucose (R13051, EC 3.2.1.21). Catalysed by beta-glucosidase: ECNIH5_14435.
- Triuret <=> 1-Carboxybiuret. Triuret + H2O <=> 1-Carboxybiuret + Ammonia (R13636, EC 3.5.2.-). Catalysed by triuret hydrolase: ECNIH5_22640.
- Acyl-[acyl-carrier protein] + Malonyl-[acyl-carrier protein] <=> 3-Oxoacyl-[acyl-carrier protein] + CO2 + Acyl-carrier protein (R02768, EC 2.3.1.179, 2.3.1.41). Catalysed by 3-oxoacyl-[acyl-carrier-protein] synthase I: ECNIH5_15155, ECNIH5_20740; 3-oxoacyl-[acyl-carrier-protein] synthase II: ECNIH5_08245, ECNIH5_20755.

## Other genes on the map
- ECNIH5_06425: hypothetical protein [K00424; EC 7.1.1.7]
- ECNIH5_00090: ATP synthase F0F1 subunit [K02108]
- ECNIH5_00100: ATP F0F1 synthase subunit [K02109]
- ECNIH5_00095: ATP F0F1 synthase subunit [K02110]
- ECNIH5_00110: ATP F0F1 synthase subunit alpha [K02111; EC 7.1.2.2, 7.2.2.1]
- ECNIH5_00120: ATP synthase F0F1 subunit beta [K02112; EC 7.1.2.2, 7.2.2.1]
- ECNIH5_00105: ATP F0F1 synthase subunit delta [K02113]
- atpC (ECNIH5_00125): ATP synthase F0F1 subunit epsilon [K02114]
- ECNIH5_00115: ATP F0F1 synthase subunit gamma [K02115]
- ECNIH5_04975: cytochrome o ubiquinol oxidase subunit III [K02299]
- ECNIH5_04970: cytochrome o ubiquinol oxidase subunit IV [K02300]
- ECNIH5_04960: fucose isomerase [K02431; EC 5.1.3.29]
- nagB (ECNIH5_06225): glucosamine-6-phosphate deaminase [K02564; EC 3.5.99.6]
- ECNIH5_00875: ADP-heptose--LPS heptosyltransferase [K02841; EC 2.4.99.23]
- ECNIH5_00880: ADP-heptose--LPS heptosyltransferase [K02843; EC 2.4.99.24]
- ECNIH5_00845: glycosyl transferase family 1 [K02844; EC 2.4.1.-]
- ECNIH5_00850: glycosyl transferase family 9 [K02849; EC 2.4.99.25]
- ECNIH5_03640: cell division protein FtsI [K03587; EC 3.4.16.4]
- ECNIH5_12750: peptidoglycan synthase [K03587; EC 3.4.16.4]
- mtgA (ECNIH5_19445): peptidoglycan transglycosylase [K03814; EC 2.4.99.28]
- ECNIH5_08315: NADH dehydrogenase [K03885; EC 1.6.5.9]
- ECNIH5_10825: pyridine nucleotide-disulfide oxidoreductase [K03885; EC 1.6.5.9]
- mrcB (ECNIH5_03970): bifunctional glycosyl transferase/transpeptidase [K05365; EC 2.4.99.28, 3.4.16.4]
- mrcA (ECNIH5_20305): penicillin-binding protein 1A [K05366; EC 2.4.99.28, 3.4.16.4]
- ECNIH5_15790: penicillin-binding protein 1C [K05367; EC 2.4.99.28]
- ECNIH5_06075: penicillin-binding protein 2 [K05515; EC 3.4.16.4]
- ECNIH5_06060: D-alanyl-D-alanine carboxypeptidase [K07258; EC 3.4.16.4]
- ECNIH5_06990: peptidase M15 [K07258; EC 3.4.16.4]
- ECNIH5_19310: D-alanyl-D-alanine carboxypeptidase [K07259; EC 3.4.16.4, 3.4.21.-]
- ECNIH5_21775: alpha-xylosidase [K15922; EC 3.2.1.199]
- ECNIH5_19185: hypothetical protein [K24843]
- ECNIH5_12635: hypothetical protein [K29029; EC 5.3.2.2]

This pathway is Metabolic pathways - Enterobacter cloacae ECNIH5.
KEGG pathway ecli01100

## Modules complete in this genome
- Valine/isoleucine biosynthesis, pyruvate => valine / 2-oxobutanoate => isoleucine (M00019)
- Serine biosynthesis, glycerate-3P => serine (M00020)
- Cysteine biosynthesis, serine => cysteine (M00021)
- Shikimate pathway, phosphoenolpyruvate + erythrose-4P => chorismate (M00022)
- Tryptophan biosynthesis, chorismate => tryptophan (M00023)
- Phenylalanine biosynthesis, chorismate => phenylpyruvate => phenylalanine (M00024)
- Tyrosine biosynthesis, chorismate => HPP => tyrosine (M00025)
- Riboflavin biosynthesis, plants and bacteria, GTP => riboflavin/FMN/FAD (M00125)
- Tetrahydrofolate biosynthesis, GTP => THF (M00126)
- Fumarate reductase, prokaryotes (M00150)
- C10-C20 isoprenoid biosynthesis, bacteria (M00364)
- Histidine biosynthesis, PRPP => histidine (M00026)
- Ornithine biosynthesis, glutamate => ornithine (M00028)
- Thiamine biosynthesis, prokaryotes, AIR (+ DXP/tyrosine) => TMP/TPP (M00127)
- De novo purine biosynthesis, PRPP + glutamine => IMP (M00048)
- Adenine ribonucleotide biosynthesis, IMP => ADP,ATP (M00049)
- Guanine ribonucleotide biosynthesis, IMP => GDP,GTP (M00050)
- De novo pyrimidine biosynthesis, glutamine (+ PRPP) => UMP (M00051)
- Pyrimidine ribonucleotide biosynthesis, UMP => UDP/UTP,CDP/CTP (M00052)
- Deoxyribonucleotide biosynthesis, ADP/GDP/CDP/UDP => dATP/dGTP/dCTP/dUTP (M00053)
- Methionine salvage pathway (M00034)
- beta-Oxidation, acyl-CoA synthesis (M00086)
- Polyamine biosynthesis, arginine => agmatine => putrescine => spermidine (M00133)
- KDO2-lipid A biosynthesis, Raetz pathway, LpxL-LpxM type (M00060)
- Glucuronate degradation, glucuronate => pyruvate + glyceraldehyde-3P (M00061)
- CMP-KDO biosynthesis, ribulose-5P => CMP-KDO (M00063)
- ADP-LDmanHep biosynthesis, sedoheptulose-7P => ADP-LDmanHep (M00064)
- Cytochrome bd ubiquinol oxidase (M00153)
- Cysteine biosynthesis, homocysteine + serine => cysteine (M00338)
- Histidine degradation, histidine => N-formiminoglutamate => glutamate (M00045)
- NADH:quinone oxidoreductase, prokaryotes (M00144)
- Succinate dehydrogenase, prokaryotes (M00149)
- Citrate cycle, first carbon oxidation, oxaloacetate => 2-oxoglutarate (M00010)
- Citrate cycle, second carbon oxidation, 2-oxoglutarate => oxaloacetate (M00011)
- Glyoxylate cycle (M00012)
- Glycolysis, core module involving three-carbon compounds (M00002)
- Gluconeogenesis, oxaloacetate => fructose-6P (M00003)
- Pentose phosphate pathway (Pentose phosphate cycle) (M00004)
- PRPP biosynthesis, ribose-5P => PRPP (M00005)
- Pentose phosphate pathway, oxidative phase, glucose-6P => ribulose-5P (M00006)
- Glycolysis (Embden-Meyerhof pathway), glucose => pyruvate (M00001)
- NAD biosynthesis, aspartate => quinolinate => NAD (M00115)
- Menaquinone biosynthesis, chorismate (+ polyprenyl-PP) => menaquinol (M00116)
- Ubiquinone biosynthesis, prokaryotes, chorismate (+ polyprenyl-PP) => ubiquinol (M00117)
- Glutathione biosynthesis, glutamate => glutathione (M00118)
- Pantothenate biosynthesis, valine/L-aspartate => pantothenate (M00119)
- Pentose phosphate pathway, non-oxidative phase, fructose-6P => ribose-5P (M00007)
- Entner-Doudoroff pathway, glucose-6P => glyceraldehyde-3P + pyruvate (M00008)
- Citrate cycle (TCA cycle, Krebs cycle) (M00009)
- Proline biosynthesis, glutamate => proline (M00015)
- Lysine biosynthesis, succinyl-DAP pathway, aspartate => lysine (M00016)
- Methionine biosynthesis, aspartate => homoserine => methionine (M00017)
- Threonine biosynthesis, aspartate => homoserine => threonine (M00018)
- Coenzyme A biosynthesis, pantothenate => CoA (M00120)
- Heme biosynthesis, plants and bacteria, glutamate => heme (M00121)
- Biotin biosynthesis, pimeloyl-ACP/CoA => biotin (M00123)
- Pyridoxal phosphate biosynthesis, erythrose-4P => pyridoxal-P (M00124)
- C5 isoprenoid biosynthesis, non-mevalonate pathway (M00096)
- Assimilatory sulfate reduction, sulfate => H2S (M00176)
- Homoprotocatechuate degradation, homoprotocatechuate => 2-oxohept-3-enedioate (M00533)
- UDP-Glc biosynthesis, Glc => UDP-Glc (M00549)
- Ascorbate degradation, ascorbate => D-xylulose-5P (M00550)
- Galactonate degradation, De Ley-Doudoroff pathway, galactonate => glycerate-3P (M00552)
- Betaine biosynthesis, choline => betaine (M00555)
- Glycine cleavage system (M00621)
- Galactose degradation, Leloir pathway, galactose => alpha-D-glucose-1P (M00632)
- Cytochrome o ubiquinol oxidase (M00417)
- Assimilatory nitrate reduction, nitrate => ammonia (M00531)
- UDP-Gal biosynthesis, Gal => UDP-Gal (M00554)
- Dissimilatory nitrate reduction, nitrate => ammonia (M00530)
- Trehalose biosynthesis, D-glucose-1P => trehalose (M00565)
- Isoleucine biosynthesis, threonine => 2-oxobutanoate => isoleucine (M00570)
- Pimeloyl-ACP biosynthesis, BioC-BioH pathway, malonyl-ACP => pimeloyl-ACP (M00572)
- Galacturonate degradation, bacteria, galacturonate => pyruvate + glyceraldehyde-3P (M00631)
- F-type ATPase, prokaryotes and chloroplasts (M00157)
- Phosphate acetyltransferase-acetate kinase pathway, acetyl-CoA => acetate (M00579)
- Leucine biosynthesis, 2-oxoisovalerate => 2-oxoisocaproate (M00432)
- Fatty acid biosynthesis, initiation (M00082)
- Fatty acid biosynthesis, elongation (M00083)
- CAM (Crassulacean acid metabolism), dark (M00168)
- Pyruvate oxidation, pyruvate => acetyl-CoA (M00307)
- beta-Oxidation (M00087)
- Phosphatidylethanolamine (PE) biosynthesis, PA => PS => PE (M00093)
- Arginine biosynthesis, ornithine => arginine (M00844)
- Siroheme biosynthesis, glutamyl-tRNA => siroheme (M00846)
- Glycogen degradation, glycogen => glucose-6P (M00855)
- dTDP-L-Rha biosynthesis, Glc-1P => dTDP-L-Rha (M00793)
- Glycogen biosynthesis, glucose-1P => glycogen/starch (M00854)
- Arginine succinyltransferase pathway, arginine => glutamate (M00879)
- Lipoic acid biosynthesis, plants and bacteria, octanoyl-ACP => dihydrolipoyl-E2/H (M00881)
- Molybdenum cofactor biosynthesis, GTP => molybdenum cofactor (M00880)
- Phenylacetate degradation, phenylaxetate => acetyl-CoA/succinyl-CoA (M00878)
- Pyrimidine deoxyribonucleotide biosynthesis, UDP => dTTP (M00938)
- Pyrimidine degradation, uracil => 3-hydroxypropanoate (M00939)
- Proline degradation, proline => glutamate (M00970)
- UDP-GlcNAc biosynthesis, prokaryotes, Fru-6P => UDP-GlcNAc (M00909)
- Aerobactin biosynthesis, lysine => aerobactin (M00918)
- Thiamine salvage pathway, HMP/HET => TMP (M00899)
- Ubiquinone biosynthesis, O2-independent, prokaryotes, chorismate (+ polyprenyl-PP) => ubiquinol (M00989)
- UDP-MurNAc biosynthesis, Fru-6P => UDP-MurNAc (M00995)
- GDP-L-Fuc biosynthesis, GDP-Man => GDP-L-Fuc (M01016)
- PreQ1 biosynthesis, GTP => 7-Aminomethyl-7-deazaguanine (M00988)
- UDP-GlcA/GalA biosynthesis, UDP-Glc => UDP-GlcA => UDP-GalA (M00999)
- Sulfoquinovose degradation, sulfoglycolytic Embden-Meyerhof pathway, beta-sulfoquinovose => (S)-DHPS (M01049)
- UDP-ManNAcA biosynthesis, UDP-GlcNAc => UDP-ManNAcA (M01014)
- dTDP-D-Fuc4NAc biosynthesis, Glc-1P => dTDP-D-Fuc4NAc (M01025)
- GDP-Man biosynthesis, Fru-6P => GDP-Man (M01000)

## Related pathways
- Glycolysis / Gluconeogenesis; Citrate cycle (TCA cycle); Pentose phosphate pathway; Pentose and glucuronate interconversions; Fructose and mannose metabolism; Galactose metabolism; Ascorbate and aldarate metabolism; Fatty acid biosynthesis; Fatty acid degradation; Mycolic acid biosynthesis; Ubiquinone and other terpenoid-quinone biosynthesis; Oxidative phosphorylation; Arginine biosynthesis; Purine metabolism; Pyrimidine metabolism; Alanine, aspartate and glutamate metabolism; Glycine, serine and threonine metabolism; Monobactam biosynthesis; Cysteine and methionine metabolism; Valine, leucine and isoleucine degradation; Valine, leucine and isoleucine biosynthesis; Lysine biosynthesis; Lysine degradation; Arginine and proline metabolism; Carbapenem biosynthesis; Histidine metabolism; Tyrosine metabolism; Phenylalanine metabolism; Chlorocyclohexane and chlorobenzene degradation; Benzoate degradation; Fluorobenzoate degradation; Tryptophan metabolism; Phenylalanine, tyrosine and tryptophan biosynthesis; Novobiocin biosynthesis; beta-Alanine metabolism; Taurine and hypotaurine metabolism; Phosphonate and phosphinate metabolism; Selenocompound metabolism; Cyanoamino acid metabolism; D-Amino acid metabolism; Glutathione metabolism; Starch and sucrose metabolism; Other glycan degradation; Amino sugar and nucleotide sugar metabolism; Streptomycin biosynthesis; Polyketide sugar unit biosynthesis; Acarbose and validamycin biosynthesis; Lipopolysaccharide biosynthesis; O-Antigen nucleotide sugar biosynthesis; O-Antigen repeat unit biosynthesis; Exopolysaccharide biosynthesis; Peptidoglycan biosynthesis; Teichoic acid biosynthesis; Glycerolipid metabolism; Inositol phosphate metabolism; Glycerophospholipid metabolism; Ether lipid metabolism; alpha-Linolenic acid metabolism; Pyruvate metabolism; Toluene degradation; Chloroalkane and chloroalkene degradation; Naphthalene degradation; Aminobenzoate degradation; Glyoxylate and dicarboxylate metabolism; Nitrotoluene degradation; Propanoate metabolism; Styrene degradation; Butanoate metabolism; C5-Branched dibasic acid metabolism; One carbon pool by folate; Methane metabolism; Carbon fixation by Calvin cycle; Other carbon fixation pathways; Thiamine metabolism; Riboflavin metabolism; Vitamin B6 metabolism; Nicotinate and nicotinamide metabolism; Pantothenate and CoA biosynthesis; Biotin metabolism; Lipoic acid metabolism; Folate biosynthesis; Atrazine degradation; Porphyrin metabolism; Terpenoid backbone biosynthesis; Pinene, camphor and geraniol degradation; Nitrogen metabolism; Sulfur metabolism; Caprolactam degradation; Degradation of flavonoids; Biosynthesis of various other secondary metabolites; Biosynthesis of various plant secondary metabolites; Biosynthesis of unsaturated fatty acids; Biosynthesis of siderophore group nonribosomal peptides
